Flavonoid, isoflavonoid, and polyphenol metabolism in Bacillus cereus MSX A12
Subsystem of AGORA2 Bacillus cereus MSX A12, a genome-scale metabolic model of Bacillus cereus MSX A12, version 2.01. It holds 38 reactions and 25 genes.

1. S-Adenosyl-L-methionine:Anhalonidine O-methyltransferase
   Anhalonidine + S-Adenosyl-L-methionine <=> S-Adenosyl-L-homocysteine + Anhalonine + proton  (cytosol)
   Genes: II7_RS14980 or WP_000428846.1

2. S-adenosyl-L-methionine:aklanonate O-methyltransferase
   Aklanonic acid + S-Adenosyl-L-methionine <=> S-Adenosyl-L-homocysteine + Aklanonic acid methyl ester  (cytosol)
   Genes: WP_000428846.1 or II7_RS14980

3. S-Adenosyl-L-methionine:zymosterol C-methyltransferase
   S-Adenosyl-L-methionine + zymosterol <=> S-Adenosyl-L-homocysteine + Fecosterol + proton  (cytosol)
   Genes: II7_RS10315 or WP_000679600.1

4. S-Adenosyl-L-methionine: Cycloartenol Methyltransferase
   S-Adenosyl-L-methionine + Cycloartenol <=> 24-Methylenecycloartanol + S-Adenosyl-L-homocysteine + proton  (cytosol)
   Genes: II7_RS10315 or WP_000679600.1

5. S-Adenosyl-L-methionine:D-cathine N-methyltransferase
   S-Adenosyl-L-methionine + Cathine <=> S-Adenosyl-L-homocysteine + proton + (+)-Pseudoephedrine  (cytosol)
   Genes: WP_000428846.1 or II7_RS14980

6. S-adenosyl-L-methionine:4-demethylpremithramycinone O-methyltransferase
   4-Demethylpremithramycinone + S-Adenosyl-L-methionine <=> S-Adenosyl-L-homocysteine + proton + Premithramycinone  (cytosol)
   Genes: II7_RS14980 or WP_000428846.1

7. S-adenosyl-L-methionine:demethylspheroidene O-methyltransferase
   S-Adenosyl-L-methionine + Hydroxyspirilloxanthin <=> S-Adenosyl-L-homocysteine + proton + Spirilloxanthin  (cytosol)
   Genes: WP_000428846.1 or II7_RS14980

8. S-adenosyl-L-methionine:demethylspheroidene O-methyltransferase
   3,4-Dehydrorhodopin + S-Adenosyl-L-methionine <=> S-Adenosyl-L-homocysteine + Anhydrorhodovibrin + proton  (cytosol)
   Genes: WP_000428846.1 or II7_RS14980

9. S-adenosyl-L-methionine:demethylspheroidene O-methyltransferase
   S-Adenosyl-L-methionine + Demethylspheroidene <=> S-Adenosyl-L-homocysteine + proton + Spheroidene  (cytosol)
   Genes: WP_000428846.1 or II7_RS14980

10. S-adenosyl-L-methionine:demethylspheroidene O-methyltransferase
   3,4-Dihydrorhodovibrin + S-Adenosyl-L-methionine <=> S-Adenosyl-L-homocysteine + proton + 3,4,3,4-Tetrahydrospirilloxanthin  (cytosol)
   Genes: WP_000428846.1 or II7_RS14980

11. S-adenosyl-L-methionine:demethylspheroidene O-methyltransferase
   S-Adenosyl-L-methionine + Rhodopin <=> 3,4-Dihydroanhydrorhodovibrin + S-Adenosyl-L-homocysteine + proton  (cytosol)
   Genes: WP_000428846.1 or II7_RS14980

12. S-Adenosyl-L-methionine: Floramultine O-methyltransferase
   S-Adenosyl-L-methionine + Floramultine <=> S-Adenosyl-L-homocysteine + proton + Kreysigine  (cytosol)
   Genes: II7_RS14980 or WP_000428846.1

13. S-Adenosyl-L-methionine: 2-Hexaprenyl-6-methoxy-1,4-benzoquinone methyltransferase
   2-Hexaprenyl-6-methoxy-1,4-benzoquinone + S-Adenosyl-L-methionine <=> 2-Hexaprenyl-3-methyl-6-methoxy-1,4-benzoquinone + S-Adenosyl-L-homocysteine + proton  (cytosol)
   Genes: II7_RS14980 or WP_000428846.1

14. S-Adenosyl-L-methionine: 2-Hexaprenyl-6-hydroxyphenol methyltransferase
   2-Hexaprenyl-6-hydroxyphenol + S-Adenosyl-L-methionine <=> 2-Hexaprenyl-6-methoxyphenol + S-Adenosyl-L-homocysteine + proton  (cytosol)
   Genes: II7_RS14980 or WP_000428846.1

15. S-Adenosyl-L-methionine:Isoandrocymbine O-methyltransferase
   S-Adenosyl-L-methionine + Isoandrocymbine <=> S-Adenosyl-L-homocysteine + proton + O-Methylandrocymbine  (cytosol)
   Genes: II7_RS14980 or WP_000428846.1

16. S-adenosyl-L-methionine:juvenile hormone III acid O-methyltransferase
   S-Adenosyl-L-methionine + Juvenile hormone III acid <=> S-Adenosyl-L-homocysteine + Juvenile hormone III  (cytosol)
   Genes: II7_RS14980 or WP_000428846.1

17. S-adenosyl-L-methionine:2-methyl-6-phytyl-1,4-benzoquinol C3-methyltransferase
   2-Methyl-6-phytylquinol + S-Adenosyl-L-methionine <=> 2,3-Dimethyl-5-phytylquinol + S-Adenosyl-L-homocysteine + proton  (cytosol)
   Genes: II7_RS14980 or WP_000428846.1

18. S-adenosyl-L-methionine:16-methoxy-2,3-dihydro-3-hydroxytabersonine N-methyltransferase
   16-Methoxy-2,3-dihydro-3-hydroxytabersonine + S-Adenosyl-L-methionine <=> S-Adenosyl-L-homocysteine + Deacetoxyvindoline + proton  (cytosol)
   Genes: II7_RS13320 or WP_000853115.1

19. S-Adenosyl-L-methionine:norephedrine N-methyltransferase
   S-Adenosyl-L-methionine + Norephedrine <=> S-Adenosyl-L-homocysteine + Ephedrine + proton  (cytosol)
   Genes: II7_RS14980 or WP_000428846.1

20. S-adenosyl-L-methionine:nogalonic-acid O-methyltransferase
   S-Adenosyl-L-methionine + Nogalonic acid <=> S-Adenosyl-L-homocysteine + Nogalonic acid methyl ester  (cytosol)
   Genes: II7_RS14980 or WP_000428846.1

21. S-Adenosyl-L-methionine:5,7,4-trihydroxyflavone 4-O-methyltransferase
   S-Adenosyl-L-methionine + Apigenin <=> Acacetin + S-Adenosyl-L-homocysteine + proton  (cytosol)
   Genes: II7_RS04685 or II7_RS26680

22. 2,7-dihydroxy-4-methoxyisoflavanone hydro-lyase
   2,7-Dihydroxy-4-methoxyisoflavanone <=> Formononetin + Water  (cytosol)
   Genes: WP_000811326.1

23. Deoxylimonate A-ring-lactonohydrolase
   Deoxylimonate + Water <=> Deoxylimononic acid D-ring-lactone + proton  (cytosol)
   Genes: II7_RS12025 or II7_RS21275

24. Gamma-Coniceine reductase
   gamma-Coniceine + Nicotinamide adenine dinucleotide phosphate - reduced <=> Coniine + Nicotinamide adenine dinucleotide phosphate  (cytosol)
   Genes: WP_000259550.1

25. hydroxycinnamoyl-CoA:anthocyanidin 3,5-diglucoside 5-O-glucoside-6-O-hydroxycinnamoyltransferase
   Caffeoyl-CoA + Pelargonidin 3,5-di-beta-D-glucoside <=> Coenzyme A + proton + Pelargonidin 3-glucoside 5-caffeoylglucoside  (cytosol)
   Genes: II7_RS26400

26. hydroxycinnamoyl-CoA:anthocyanidin 3,5-diglucoside 5-O-glucoside-6-O-hydroxycinnamoyltransferase
   Caffeoyl-CoA + Delphinidin 3,5-diglucoside <=> Coenzyme A + Delphinidin 3-glucoside 5-caffoyl-glucoside + proton  (cytosol)
   Genes: II7_RS26400

27. hydroxycinnamoyl-CoA:anthocyanidin 3,5-diglucoside 5-O-glucoside-6-O-hydroxycinnamoyltransferase
   4-coumaroyl-CoA(4-) + Pelargonidin 3,5-di-beta-D-glucoside <=> Pelargonidin 3-O-beta-D-glucoside 5-O-(6-coumaroyl-beta-D-glucoside) + Coenzyme A  (cytosol)
   Genes: II7_RS26400

28. hydroxycinnamoyl-CoA:anthocyanidin 3,5-diglucoside 5-O-glucoside-6-O-hydroxycinnamoyltransferase
   4-coumaroyl-CoA(4-) + Delphinidin 3,5-diglucoside <=> Delphinidin 3-O-beta-D-glucoside 5-O-(6-coumaroyl-beta-D-glucoside) + Coenzyme A  (cytosol)
   Genes: II7_RS26400

29. hydroxycinnamoyl-CoA:anthocyanidin 3,5-diglucoside 5-O-glucoside-6-O-hydroxycinnamoyltransferase
   Caffeoyl-CoA + Cyanin <=> Cyanidin 3-glucoside 5-caffeoylglucoside + Coenzyme A + proton  (cytosol)
   Genes: II7_RS26400

30. hydroxycinnamoyl-CoA:anthocyanidin 3,5-diglucoside 5-O-glucoside-6-O-hydroxycinnamoyltransferase
   4-coumaroyl-CoA(4-) + Cyanin <=> Cyanidin 3-O-beta-D-glucoside 5-O-(6-coumaroyl-beta-D-glucoside) + Coenzyme A  (cytosol)
   Genes: II7_RS26400

31. 2-hydroxy-2,3-dihydrogenistein hydro-lyase (genistein-forming)
   2-Hydroxy-2,3-dihydrogenistein <=> Genistein + Water  (cytosol)
   Genes: WP_000811326.1

32. Kievitone-hydrate hydro-lyase
   Kievitone hydrate <=> Water + Kievitone  (cytosol)
   Genes: II7_RS03695

33. (R)-mandelate:NAD+ 2-oxidoreductase
   Nicotinamide adenine dinucleotide + (R)-Mandelate <=> Benzoylformate + proton + Nicotinamide adenine dinucleotide - reduced  (cytosol)
   Genes: II7_RS09430 or WP_000414848.1 or II7_RS02670 or WP_001290627.1

34. (R)-(+)-Citronellal:NAD+ Oxidoreductase
   Water + Nicotinamide adenine dinucleotide + (R)-(+)-Citronellal <=> Citronellate + 2 proton + Nicotinamide adenine dinucleotide - reduced  (cytosol)
   Genes: WP_001290627.1 or WP_000414848.1 or II7_RS09430 or II7_RS02670

35. (S)-(-)-Citronellal:NAD+ Oxidoreductase
   Water + Nicotinamide adenine dinucleotide + (S)-3,7-Dimethyloct-6-enal <=> Citronellate + 2 proton + Nicotinamide adenine dinucleotide - reduced  (cytosol)
   Genes: WP_001290627.1 or II7_RS02670 or WP_000414848.1 or II7_RS09430

36. 2,7,4-trihydroxyisoflavanone hydro-lyase (daidzein-forming)
   2,7,4-Trihydroxyisoflavanone <=> Daidzein + Water  (cytosol)
   Genes: WP_000811326.1

37. violaxanthin-neoxanthin isomerase (epoxide-opening)
   Violaxanthin <=> Neoxanthin  (cytosol)
   Genes: WP_000797122.1 or WP_001998138.1 or WP_001166461.1 or WP_000957215.1 or WP_000721019.1 or II7_RS09175 or WP_000208290.1

38. violaxanthin-neoxanthin isomerase (epoxide-opening)
   9-cis-Neoxanthin <=> 9-cis-Violaxanthin  (cytosol)
   Genes: WP_000721019.1 or II7_RS09175 or WP_000208290.1 or WP_000957215.1 or WP_001998138.1 or WP_001166461.1 or WP_000797122.1